S1SBMLmodel (MolecularBioinformatics/NAD-GSMM), a genome-scale metabolic model of Homo sapiens: subsystems with one or two reactions

Objective Function - ATP
- ATP + H2O => ADP + Biomass + H + Orthophosphate in the unknownCompartment1. OF ATP MitoCore Maximum ATP production (ATP hydrolysis), no gene assigned.

Objective Function - Heme
- Heme => Biomass in the unknownCompartment2. OF HEME MitoCore Maximum Heme production, no gene assigned.

Objective Function - Lipid synthesis
- 0.18 Cardiolipin + 0.4 Phosphatidylcholine + 0.34 Phosphatidylethanolamine + 0.3 Phosphatidylserine => Biomass in the unknownCompartment2. OF LIPID MitoCore Maximum lipid synthesis (Mito Inner Membrane), no gene assigned.

Objective Function - Protein Synthesis
- 0.76 L-Alanine + 0.54 L-Arginine + 0.42 L-Asparagine + 0.53 L-Aspartate + 0.07 L-Cysteine + 0.49 L-Glutamine + 0.58 L-Glutamate + 0.81 Glycine + 0.19 L-Histidine + 0.43 L-Isoleucine + 0.82 L-Leucine + 0.89 L-Lysine + 0.23 L-Methionine + 0.39 L-Phenylalanine + 0.62 L-Proline + 0.59 L-Serine + 0.47 L-Threonine + 0.02 L-Tryptophan + 0.24 L-Tyrosine + 0.53 L-Valine => Biomass in the unknownCompartment2. OF PROTEIN MitoCore Maxmium production of amino acids for protein synthesis, no gene assigned.

Electron transport chain CI
- H [unknownCompartment2] + 3.996 Proton Motive Force [unknownCompartment2] + NADH [unknownCompartment2] + 0.002 Oxygen [unknownCompartment2] + 0.999 Ubiquinone [unknownCompartment2] <=> 3.996 Proton Motive Force [unknownCompartment1] + NAD [unknownCompartment2] + 0.002 O2.- [unknownCompartment2] + 0.999 Ubiquinol [unknownCompartment2]. CI MitoCore NADH dehydrogenase (EC 1.6.5.3, 1.6.5.8, 1.6.5.9), encoded by NDUFS7 and NDUFS8 and NDUFV2 and NDUFS3 and NDUFS2 and NDUFV1 and NDUFS1 and MT-ND1 and MT-ND2 and MT-ND3 and MT-ND4 and MT-ND4L and MT-ND5 and MT-ND6 and NDUFS6 and NDUFA12 and NDUFS4 and NDUFA9 and NDUFAB1 and NDUFA2 and NDUFB3 and NDUFA5 and NDUFA6 and NDUFA11 and NDUFB11 and NDUFS5 and NDUFB4 and NDUFA13 and NDUFB7 and NDUFA8 and NDUFB9 and NDUFB10 and NDUFB8 and NDUFC2 and NDUFB2 and NDUFA7 and NDUFA3 and COXFA4 and NDUFB5 and NDUFB1 and NDUFC1 and NDUFA10 and COXFA4L2 and NDUFV3 and NDUFB6.

Electron transport chain CII
- Ubiquinone + Succinate <=> Fumarate + Ubiquinol in the unknownCompartment2. CII MitoCore succinate dehydrogenase (EC 1.3.5.1), encoded by SDHA and SDHB and SDHC.

Electron transport chain CIII
- 2 Ferricytochrome c [unknownCompartment2] + 2 Proton Motive Force [unknownCompartment2] + Ubiquinol [unknownCompartment2] <=> 2 Ferrocytochrome c [unknownCompartment2] + 4 Proton Motive Force [unknownCompartment1] + Ubiquinone [unknownCompartment2]. CIII MitoCore cytochrome c reductase (EC 1.10.2.2), encoded by MT-CYB and CYC1 and CYCS and UQCRFS1 and UQCRB and UQCRH and UQCRC2 and UQCRC1 and UQCR11 and UQCR10 and TTC19.

Electron transport chain CIV
- 4 Ferrocytochrome c [unknownCompartment2] + 8 Proton Motive Force [unknownCompartment2] + Oxygen [unknownCompartment2] => 4 Ferricytochrome c [unknownCompartment2] + 4 Proton Motive Force [unknownCompartment1] + 2 H2O [unknownCompartment2]. CIV MitoCore cytochrome c oxidase (EC 1.9.3.1), encoded by MT-CO1 and MT-CO2 and MT-CO3 and COX4I1 and COX4I2 and COX5A and COX5B and COX6A1 and COX6A2 and COX6B1 and COX6B2 and COX6C and COX7A1 and COX7A2 and COX7A2L and COX7B and COX7C and COX7A2L and COX8A and COX8C.

Electron transport chain CV
- ADP [unknownCompartment2] + H [unknownCompartment2] + 2.7 Proton Motive Force [unknownCompartment1] + Orthophosphate [unknownCompartment2] <=> ATP [unknownCompartment2] + 2.7 Proton Motive Force [unknownCompartment2] + H2O [unknownCompartment2]. CV MitoCore ATP synthase (EC 3.6.3.14, 3.6.3.10, 3.6.3.6), encoded by ATP5F1A and ATP5F1B and ATP5F1C and ATP5F1D and ATP5F1E and ATP5PB and (ATP5MC1 or ATP5MC2 or ATP5MC3) and ATP5PD and ATP5ME and ATP5PF and ATP5MF and ATP5MG and ATP5MGL and ATP5PO and MT-ATP6 and MT-ATP8.

Reductive carboxylation
- Citrate <=> Isocitrate in the unknownCompartment1. ACONT Citrate -> Isocitrate (EC 4.2.1.3), encoded by ACO1.
- Isocitrate + NADP <=> 2-Oxoglutarate + CO2 + NADPH in the unknownCompartment1. ICDHy Isocitrate + NADP(+) -> 2-oxoglutarate + CO(2) + NADPH (EC 1.1.1.42), encoded by IDH1.

Reductive carboxylation / Acetyl-CoA production for biosynthesis
- ATP + Citrate + CoA => Acetyl-CoA + ADP + Oxaloacetate + Orthophosphate in the unknownCompartment1. ACITL ATP + Citrate + CoA --> ADP + Orthophosphate + Acetyl-CoA + Oxaloacetate (EC 2.3.3.8), encoded by ACLY.

Glycerol phosphate shuttle
- sn-Glycerol 3-phosphate + NAD <=> Glycerone phosphate + H + NADH in the unknownCompartment1. G3PD1 sn-Glycerol 3-phosphate + NAD+ --> Glycerone phosphate + NADH + H+ (EC 1.1.1.8), encoded by GPD1 or GPD1L.
- sn-Glycerol 3-phosphate [unknownCompartment1] + Ubiquinone [unknownCompartment2] => Glycerone phosphate [unknownCompartment1] + Ubiquinol [unknownCompartment2]. r0205 sn-Glycerol 3-phosphate + Ubiquinone --> Glycerone phosphate + Ubiquinol (EC 1.1.5.3), encoded by GPD2.

FA and ketone body metabolism / Ketogenesis
- 2 Acetyl-CoA <=> Acetoacetyl-CoA + CoA in the unknownCompartment2. ACACT1rm 2 Acetyl-CoA --> CoA + Acetoacetyl-CoA (EC 2.3.1.9), encoded by ACAT1.

Butanoate metabolism
- ATP + Butanoic acid + CoA => AMP + Butanoyl-CoA + Diphosphate in the unknownCompartment2. FACOAL40im ATP + Butanoic acid + CoA --> AMP + Diphosphate + Butanoyl-CoA (EC 6.2.1.2), encoded by ACSM3 or ACSM6.

Ketone bodies - degradation
- (R)-3-Hydroxybutanoate + NAD <=> Acetoacetate + H + NADH in the unknownCompartment2. BDHm (R)-3-Hydroxybutanoate + NAD+ --> Acetoacetate + NADH + H+ (EC 1.1.1.30), encoded by BDH1.
- Acetoacetate + Succinyl-CoA <=> Acetoacetyl-CoA + Succinate in the unknownCompartment2. OCOAT1m Succinyl-CoA + Acetoacetate --> Succinate + Acetoacetyl-CoA (EC 2.8.3.5), encoded by OXCT1.

Ketogenesis
- Acetoacetyl-CoA + Acetyl-CoA + H2O => CoA + H + (S)-3-Hydroxy-3-methylglutaryl-CoA in the unknownCompartment2. HMGCOASim Acetyl-CoA + H2O + Acetoacetyl-CoA --> S)-3-Hydroxy-3-methylglutaryl-CoA + CoA (EC 2.3.3.10), encoded by HMGCS2. Closed in the default model.

Ketogenesis / Leucine degradation
- (S)-3-Hydroxy-3-methylglutaryl-CoA => Acetoacetate + Acetyl-CoA in the unknownCompartment2. HMGLm (S)-3-Hydroxy-3-methylglutaryl-CoA --> Acetyl-CoA + Acetoacetate (EC 4.1.3.4), encoded by HMGCL.

Propanoate synthesis
- H + (S)-Methylmalonyl-CoA => CO2 + Propanoyl-CoA in the unknownCompartment2. MMCDm (S)-Methylmalonyl-CoA --> Propanoyl-CoA + CO2 (EC 4.1.1.41), encoded by ECHDC1.
- H2O + Propanoyl-CoA <=> CoA + H + Propanoate in the unknownCompartment2. RE2649M H20 + Propanoyl-CoA  -> Propanoate + CoA + H+ (EC 3.1.2.2), encoded by ACOT2.

Threonine degradation
- L-Threonine => 2-Oxobutanoate + Ammonia in the unknownCompartment1. THRD L L-Threonine --> 2-Oxobutanoate + Ammonia (EC 4.3.1.19), encoded by SDS or SDSL.
- 2-Oxobutanoate [unknownCompartment1] + H [unknownCompartment1] + 0.18 Proton Motive Force [unknownCompartment1] => 2-Oxobutanoate [unknownCompartment2] + H [unknownCompartment2] + 0.18 Proton Motive Force [unknownCompartment2]. r1155 2-oxobutanoate transport into mitochondrion, encoded by unknown gene.

Threonine and Methionine degradation
- 2-Oxobutanoate + CoA + NAD => CO2 + NADH + Propanoyl-CoA in the unknownCompartment2. r1154 2-Oxobutanoate + CoA + NAD+ --> Propanoyl-CoA + NADH + CO2 (EC 1.2.4.4, 2.3.1.168, 1.8.1.4), encoded by BCKDHA and BCKDHB and DBT and DLD.
- 2-Hydroxybutanoic acid + NAD <=> 2-Oxobutanoate + H + NADH in the unknownCompartment1. 2HBO 2-Hydroxybutanoic acid + NAD+ --> 2-Oxobutanoate + NADH + H+ (EC 1.1.1.27), encoded by LDHB.

Methionine and Serine degradation
- Homocysteine + L-Serine <=> L-Cystathionine + H2O in the unknownCompartment1. CYSTS L-Serine + L-Homocysteine --> L-Cystathionine + H2O (EC 4.2.1.22), encoded by CBS.
- L-Cystathionine + H2O => 2-Oxobutanoate + L-Cysteine + Ammonia in the unknownCompartment1. CYSTGL L-Cystathionine + H2O --> L-Cysteine + Ammonia + 2-Oxobutanoate (EC 4.4.1.1), encoded by CTH.

Cysteine degradation I
- 3-Sulfino-L-alanine + 2-Oxoglutarate + H <=> 3-Sulfinylpyruvate + L-Glutamate in the unknownCompartment1. 3SALATAi 3-Sulfino-L-alanine + 2-Oxoglutarate --> 3-Sulfinylpyruvate + L-Glutamate (EC 2.6.1.1), encoded by GOT1.
- 3-Sulfinylpyruvate + H2O <=> H + Pyruvate + Sulfite in the unknownCompartment1. 3SPYRSP 3-Sulfinylpyruvate + H2O --> Sulfite + Pyruvate (EC 3.13.1), encoded by COBRAProtein239. Non-Enzymatic

Cysteine degradation III
- L-Cysteine + H2O => H + Hydrogen sulfide + Ammonia + Pyruvate in the unknownCompartment1. r0193 L-Cysteine + H2O --> Hydrogen sulfide + Pyruvate + Ammonia (EC 4.4.1.1), encoded by CTH.

Tryptophan / Lysine Metabolism
- 2-Oxoadipate + CoA + NAD => CO2 + Glutaryl-CoA + NADH in the unknownCompartment2. 2OXOADOXm 2-Oxoadipate + CoA + NAD+ --> Glutaryl-CoA + CO2 + NADH + H+ (EC 1.2.4.2, 2.3.1.61, 1.8.1.4), encoded by OGDH and DLST and DLD.
- Glutaryl-CoA + H + Ubiquinone => Crotonoyl-CoA + CO2 + Ubiquinol in the unknownCompartment2. r0541 Glutaryl-CoA + Q --> QH2 + Crotonoyl-CoA + CO2 (EC 1.3.8.6), encoded by GCDH.

Proline degradation
- L-Proline + Ubiquinone => (S)-1-Pyrroline-5-carboxylate + H + Ubiquinol in the unknownCompartment2. PROD2mB MitoCore Proline + Q --> (S)-1-Pyrroline-5-carboxylate + QH2 (EC 1.5.5.2), encoded by PRODH.

Proline degradation/synthesis
- L-Glutamate 5-semialdehyde <=> (S)-1-Pyrroline-5-carboxylate + H + H2O in the unknownCompartment2. G5SADrm L-Glutamate 5-semialdehyde --> (S)-1-Pyrroline-5-carboxylate + H2O, encoded by COBRAProtein239. Non-Enzymatic

Proline / ornithine degradation
- L-Glutamate 5-semialdehyde + H2O + NAD => L-Glutamate + 2 H + NADH in the unknownCompartment2. r0074 L-Glutamate 5-semialdehyde + NAD+ + H2O --> L-Glutamate + NADH + H+ (EC 1.2.1.88), encoded by ALDH4A1.

Ornithine degradation
- 2-Oxoglutarate + L-Ornithine <=> L-Glutamate + L-Glutamate 5-semialdehyde in the unknownCompartment2. ORNTArm L-Ornithine + 2-Oxoglutarate --> L-Glutamate 5-semialdehyde + L-Glutamate (EC 2.6.1.13), encoded by OAT.

GABA shunt
- L-Glutamate + H => 4-Aminobutanoate + CO2 in the unknownCompartment1. GLUDC L-Glutamate --> 4-Aminobutanoate + CO2 (EC 4.1.1.15), encoded by GAD2.
- H2O + NAD + Succinate semialdehyde => 2 H + NADH + Succinate in the unknownCompartment2. r0178 Succinate semialdehyde + NAD+ + H2O --> Succinate + NADH + H+ (EC 1.2.1.24), encoded by ALDH5A1.

GABA shunt - transport
- 4-Aminobutanoate [unknownCompartment1] <=> 4-Aminobutanoate [unknownCompartment2]. 4ABUTtm 4-aminobutanoate (GABA) mitochondrial transport, encoded by unknown gene.

Glutamate degradation/synthesis
- L-Glutamate + H2O + NAD => 2-Oxoglutarate + H + NADH + Ammonia in the unknownCompartment2. GLUDxm L-Glutamate + NAD+ + H2O --> 2-Oxoglutarate + NH3 + NADH + H+ (EC 1.4.1.3), encoded by GLUD1 or GLUD2.
- L-Glutamate + H2O + NADP => 2-Oxoglutarate + H + NADPH + Ammonia in the unknownCompartment2. GLUDym L-Glutamate + NADP+ + H2O --> 2-Oxoglutarate + NH3 + NADPH + H+ (EC 1.4.1.3), encoded by GLUD1 or GLUD2.

Glutamate degradation/synthesis - cytosolic
- L-Glutamate + H2O + NAD => 2-Oxoglutarate + H + NADH + Ammonia in the unknownCompartment1. GLUDxi L-Glutamate + NAD+ + H2O --> 2-Oxoglutarate + NH3 + NADH + H+ (EC 1.4.1.3), encoded by GLUD1.
- L-Glutamate + H2O + NADP => 2-Oxoglutarate + H + NADPH + Ammonia in the unknownCompartment1. GLUDy L-Glutamate + NADP+ + H2O --> 2-Oxoglutarate + NH3 + NADPH + H+ (EC 1.4.1.3), encoded by GLUD1.

Glutamine synthesis
- ATP + L-Glutamate + Ammonia => ADP + L-Glutamine + H + Orthophosphate in the unknownCompartment1. GLNS ATP + L-Glutamate + NH3 --> ADP + Orthophosphate + L-Glutamine (EC 6.3.1.2), encoded by GLUL.

Glutamine degradation
- L-Glutamine + H2O => L-Glutamate + Ammonia in the unknownCompartment2. GLUNm L-Glutamine + H2O --> L-Glutamate + NH3 (EC 3.5.1.2), encoded by GLS or GLS2.

Glutamine degradation - cytosolic
- L-Glutamine + H2O => L-Glutamate + Ammonia in the unknownCompartment1. GLUN MitoCore L-Glutamine + H2O --> L-Glutamate + NH3 (EC 3.5.1.2), encoded by GLS or CAD.

Serine degradation
- L-Serine => Ammonia + Pyruvate in the unknownCompartment1. r0060 L-Serine --> Pyruvate + Ammonia (EC 4.3.1.17, 4.3.1.19), encoded by SDS or SRR or SDSL.

Citrulline biosynthesis
- 2 ATP + HCO3- + Ammonia => 2 ADP + Carbamoyl phosphate + 2 H + Orthophosphate in the unknownCompartment2. CBPSam 2 ATP + Ammonia + HCO3 --> 2 ADP + Orthophosphate + Carbamoyl phosphate (EC 6.3.4.16), encoded by CPS1.
- Carbamoyl phosphate + L-Ornithine => L-Citrulline + H + Orthophosphate in the unknownCompartment2. OCBTm Carbamoyl phosphate + L-Ornithine --> Orthophosphate + L-Citrulline (EC 2.1.3.3), encoded by OTC.

NOS Signalling
- L-Arginine + H + NADPH + Oxygen => H2O + NADP + N(omega)-Hydroxyarginine in the unknownCompartment1. NOS1 L-Arginine + Oxygen + NADPH + H+ --> N-(omega)-Hydroxyarginine + NADP+ + H2O (EC 1.14.13.39), encoded by NOS2.
- NADPH + N(omega)-Hydroxyarginine + Oxygen => L-Citrulline + H + H2O + NADP + Nitric oxide in the unknownCompartment1. NOS2 NADPH + 2 N-(omega)-Hydroxyarginine + 2 Oxygen + H+ --> NADP+ + 2 Nitric oxide + 2 L-Citrulline + 2 H2O (EC 1.14.13.39), encoded by NOS2.

Glutathione degradation
- Glutathione + H2O => Cys-Gly + L-Glutamate in the unknownCompartment1. r0129 Glutathione + H2O --> Cys-Gly + L-Glutamate (EC 3.4.19.13), encoded by GGT6 or GGT7.
- Cys-Gly + H2O => L-Cysteine + Glycine in the unknownCompartment1. AMPTASECG Cys-Gly + H2O --> L-Cysteine + Glycine (EC 3.4.11.2), encoded by ANPEP.

Glutathione synthesis
- ATP + L-Cysteine + L-Glutamate => ADP + gamma-L-Glutamyl-L-cysteine + H + Orthophosphate in the unknownCompartment1. GLUCYS ATP + L-Glutamate + L-Cysteine --> ADP + Orthophosphate + gamma-L-Glutamyl-L-cysteine (EC 6.3.2.2), encoded by GCLC.
- ATP + gamma-L-Glutamyl-L-cysteine + Glycine => ADP + Glutathione + H + Orthophosphate in the unknownCompartment1. GTHS ATP + gamma-L-Glutamyl-L-cysteine + Glycine --> ADP + Orthophosphate + Glutathione (EC 6.3.2.3), encoded by GSS.

Phenylalanine degradation
- Oxygen + L-Phenylalanine + Tetrahydrobiopterin => Dihydrobiopterin + H2O + L-Tyrosine in the unknownCompartment1. r0399 Tetrahydrobiopterin + L-Phenylalanine + Oxygen --> Dihydrobiopterin + L-Tyrosine + H2O (EC 1.14.16.1), encoded by PAH.
- Dihydrobiopterin + H + NADH <=> NAD + Tetrahydrobiopterin in the unknownCompartment1. DHPR Dihydrobiopterin + NADH + H+ --> Tetrahydrobiopterin + NAD+ (EC 1.5.1.34), encoded by QDPR.

Asparagine synthesis
- L-Aspartate + ATP + L-Glutamine + H2O => AMP + L-Asparagine + L-Glutamate + H + Diphosphate in the unknownCompartment1. ASNS1 ATP + L-Aspartate + L-Glutamine + H2O --> AMP + Diphosphate + L-Asparagine + L-Glutamate (EC 6.3.5.4), encoded by ASNS.

Asparagine degradation
- L-Asparagine + H2O => L-Aspartate + Ammonia in the unknownCompartment1. r0127 L-Asparagine + H2O --> L-Aspartate + Ammonia (EC 3.5.1.1), encoded by ASPG.

Beta-alanine synthesis
- L-Aspartate + H => beta-Alanine + CO2 in the unknownCompartment1. ASP1DC L-Aspartate --> beta-Alanine + CO2 (EC 4.1.1.11), encoded by GADL1. Closed in the default model.

Creatine ATP buffer
- ATP + Creatine <=> ADP + Phosphocreatine in the unknownCompartment1. CKc ATP + Creatine --> ADP + Phosphocreatine (EC 2.7.3.2), encoded by CKB or CKM.
- ATP + Creatine <=> ADP + Phosphocreatine in the unknownCompartment2. CK ATP + Creatine --> ADP + Phosphocreatine (EC 2.7.3.2), encoded by CKMT2.

Acetate production
- Acetyl-CoA + H2O => Acetate + CoA + H in the unknownCompartment1. ACOAHi Acetyl-CoA + H2O --> CoA + Acetate (EC 3.1.2.1), encoded by ACOT12.